model_synecho (BioSystemsUM/biomeneco): Transporters pathway (part 2 of 3)
Organism: an organism or community that the file does not name
347 reactions and 107 genes.

- Sodium cation [extracellular] ⇌ Sodium cation [periplasmic]. Sodium cation (extr) <=> Sodium cation (perip), no gene assigned.
- Thiosulfate [periplasmic] + Sodium cation [periplasmic] → Sodium cation [cytoplasmic] + Thiosulfate [cytoplasmic]. 1.0 Sodium cation (perip) + 1.0 Thiosulfate (perip) => 1.0 Sodium cation (cytop) + 1.0 Thiosulfate (cytop), encoded by WP_010871604.1.
- 2 Thiosulfate [cytoplasmic] + H+ [periplasmic] ⇌ 2 Thiosulfate [periplasmic] + H+ [cytoplasmic]. 2.0 Thiosulfate (cytop) + 1.0 H+ (perip) <=> 1.0 H+ (cytop) + 2.0 Thiosulfate (perip), encoded by WP_010873843.1.
- Thiosulfate [periplasmic] + H+ [periplasmic] → Thiosulfate [cytoplasmic] + H+ [cytoplasmic]. 1.0 Thiosulfate (perip) + 1.0 H+ (perip) => 1.0 H+ (cytop) + 1.0 Thiosulfate (cytop), encoded by WP_010871604.1.
- Thiosulfate [cytoplasmic] → Thiosulfate [periplasmic]. 1.0 Thiosulfate (cytop) => 1.0 Thiosulfate (perip), encoded by WP_010873585.1.
- Thiosulfate [extracellular] ⇌ Thiosulfate [periplasmic]. Thiosulfate (extr) <=> Thiosulfate (perip), no gene assigned.
- Thiosulfate [cytoplasmic] ⇌ Thiosulfate [periplasmic]. 1.0 Thiosulfate (cytop) <=> 1.0 Thiosulfate (perip), encoded by WP_010873288.1 or WP_228670066.1 or WP_010873517.1.
- 2 Thiosulfate [cytoplasmic] + H+ [periplasmic] → 2 Thiosulfate [periplasmic] + H+ [cytoplasmic]. 2.0 Thiosulfate (cytop) + 1.0 H+ (perip) => 1.0 H+ (cytop) + 2.0 Thiosulfate (perip), encoded by WP_010872424.1.
- D-Glucose [periplasmic] + Sodium cation [periplasmic] → Sodium cation [cytoplasmic] + D-Glucose [cytoplasmic]. 1.0 Sodium cation (perip) + 1.0 D-Glucose (perip) => 1.0 Sodium cation (cytop) + 1.0 D-Glucose (cytop), encoded by WP_010873345.1.
- hn [extracellular] ⇌ hn [periplasmic]. hn (extr) <=> hn (perip), no gene assigned.
- hn [periplasmic] ⇌ hn [cytoplasmic]. hn (perip) <=> hn (cytop), no gene assigned.
- D-Glucose [extracellular] ⇌ D-Glucose [periplasmic]. D-Glucose (extr) <=> D-Glucose (perip), no gene assigned.
- D-Glucose [periplasmic] + H+ [periplasmic] → D-Glucose [cytoplasmic] + H+ [cytoplasmic]. 1.0 D-Glucose (perip) + 1.0 H+ (perip) => 1.0 H+ (cytop) + 1.0 D-Glucose (cytop), encoded by WP_010873345.1.
- ATP [cytoplasmic] + H2O [cytoplasmic] + 7-Aminocephalosporanic acid [cytoplasmic] → 7-Aminocephalosporanic acid [periplasmic] + ADP [cytoplasmic] + Orthophosphate [cytoplasmic] + H+ [cytoplasmic]. 1.0 H2O (cytop) + 1.0 ATP (cytop) + 1.0 7-Aminocephalosporanic acid (cytop) => 1.0 7-Aminocephalosporanic acid (perip) + 1.0 ADP (cytop) + 1.0 Orthophosphate (cytop), encoded by WP_010872203.1.
- 7-Aminocephalosporanic acid [extracellular] ⇌ 7-Aminocephalosporanic acid [periplasmic]. 7-Aminocephalosporanic acid (extr) <=> 7-Aminocephalosporanic acid (perip), no gene assigned.
- D-Fructose [extracellular] ⇌ D-Fructose [periplasmic]. D-Fructose (extr) <=> D-Fructose (perip), no gene assigned.
- Orthophosphate [extracellular] ⇌ Orthophosphate [periplasmic]. Orthophosphate (extr) <=> Orthophosphate (perip), no gene assigned.
- Acetate [periplasmic] + H+ [periplasmic] → Acetate [cytoplasmic] + H+ [cytoplasmic]. 1.0 Acetate (perip) + 1.0 H+ (perip) => 1.0 H+ (cytop) + 1.0 Acetate (cytop), encoded by WP_010872939.1 and WP_010872809.1 and WP_010872938.1.
- H+ [extracellular] + Acetate [extracellular] ⇌ Acetate [cytoplasmic] + H+ [cytoplasmic]. Acetate (extr) + H+ (extr) <=> Acetate (cytop) + H+ (cytop), encoded by WP_010872939.1 and WP_010872809.1 and WP_010872938.1.
- Arsenite [extracellular] ⇌ Arsenite [periplasmic]. Arsenite (extr) <=> Arsenite (perip), no gene assigned.
- Phosphatidate [extracellular] ⇌ Phosphatidate [periplasmic]. Phosphatidate (extr) <=> Phosphatidate (perip), no gene assigned.
- 2-Phospho-D-glycerate [periplasmic] + H+ [periplasmic] → 2-Phospho-D-glycerate [cytoplasmic] + H+ [cytoplasmic]. 1.0 2-Phospho-D-glycerate (perip) + 1.0 H+ (perip) => 1.0 H+ (cytop) + 1.0 2-Phospho-D-glycerate (cytop), encoded by WP_010872939.1 and WP_010872809.1 and WP_010872938.1.
- L-Lysine [extracellular] ⇌ L-Lysine [periplasmic]. L-Lysine (extr) <=> L-Lysine (perip), no gene assigned.
- L-Lysine [periplasmic] + ATP [cytoplasmic] + H2O [cytoplasmic] → L-Lysine [cytoplasmic] + ADP [cytoplasmic] + Orthophosphate [cytoplasmic] + H+ [cytoplasmic]. 1.0 H2O (cytop) + 1.0 ATP (cytop) + 1.0 L-Lysine (perip) => 1.0 ADP (cytop) + 1.0 Orthophosphate (cytop) + 1.0 L-Lysine (cytop), encoded by WP_020861618.1 and WP_010872399.1.
- Oxygen [lysosome] ⇌ Oxygen [cytoplasmic]. Oxygen (lys) <=> Oxygen (cytop), no gene assigned.
- Penicillin [extracellular] ⇌ Penicillin [periplasmic]. Penicillin (extr) <=> Penicillin (perip), no gene assigned.
- Isoniazid [cytoplasmic] + ATP [cytoplasmic] + H2O [cytoplasmic] → Isoniazid [periplasmic] + ADP [cytoplasmic] + Orthophosphate [cytoplasmic] + H+ [cytoplasmic]. 1.0 H2O (cytop) + 1.0 ATP (cytop) + 1.0 Isoniazid (cytop) => 1.0 ADP (cytop) + 1.0 Orthophosphate (cytop) + 1.0 Isoniazid (perip), encoded by WP_010872203.1.
- Isoniazid [extracellular] ⇌ Isoniazid [periplasmic]. Isoniazid (extr) <=> Isoniazid (perip), no gene assigned.
- ATP [cytoplasmic] + H2O [cytoplasmic] + Penicillin [cytoplasmic] → ADP [cytoplasmic] + Orthophosphate [cytoplasmic] + Penicillin [periplasmic] + H+ [cytoplasmic]. 1.0 H2O (cytop) + 1.0 Penicillin (cytop) + 1.0 ATP (cytop) => 1.0 Penicillin (perip) + 1.0 ADP (cytop) + 1.0 Orthophosphate (cytop), encoded by WP_010872203.1.
- CO2 [extracellular] ⇌ CO2 [periplasmic]. CO2 (extr) <=> CO2 (perip), no gene assigned.
- H+ [extracellular] + 3-Phospho-D-glyceroyl phosphate [extracellular] → 3-Phospho-D-glyceroyl phosphate [cytoplasmic] + H+ [cytoplasmic]. 1.0 3-Phospho-D-glyceroyl phosphate (extr) + 1.0 H+ (extr) => 1.0 H+ (cytop) + 1.0 3-Phospho-D-glyceroyl phosphate (cytop), encoded by WP_010872939.1 and WP_010872809.1 and WP_010872938.1.
- Cobalt ion [extracellular] ⇌ Cobalt ion [periplasmic]. Cobalt ion (extr) <=> Cobalt ion (perip), no gene assigned.
- Cobalt ion [cytoplasmic] ⇌ Cobalt ion [periplasmic]. 1.0 Cobalt ion (cytop) <=> 1.0 Cobalt ion (perip), encoded by WP_010873288.1 or WP_010873517.1.
- Cobalt ion [periplasmic] + ATP [cytoplasmic] + H2O [cytoplasmic] → Cobalt ion [cytoplasmic] + ADP [cytoplasmic] + H+ [periplasmic] + Orthophosphate [cytoplasmic]. ATP (cytop) + H2O (cytop) + Cobalt ion (perip) => Orthophosphate (cytop) + ADP (cytop) + H+ (perip) + Cobalt ion (cytop), encoded by WP_010873934.1 or WP_010873931.1.
- Cobalt ion [cytoplasmic] → Cobalt ion [periplasmic]. 1.0 Cobalt ion (cytop) => 1.0 Cobalt ion (perip), encoded by WP_010873585.1.
- Cobalt ion [periplasmic] → Cobalt ion [cytoplasmic]. 1.0 Cobalt ion (perip) => 1.0 Cobalt ion (cytop), encoded by WP_010872029.1 or WP_041425965.1.
- Cobalt ion [cytoplasmic] + Zinc cation [periplasmic] + ATP [cytoplasmic] + H2O [cytoplasmic] → Zinc cation [cytoplasmic] + ADP [cytoplasmic] + Cobalt ion [periplasmic] + Orthophosphate [cytoplasmic] + H+ [cytoplasmic]. 1.0 H2O (cytop) + 1.0 ATP (cytop) + 1.0 Cobalt ion (cytop) + 1.0 Zinc cation (perip) => 1.0 Zinc cation (cytop) + 1.0 Cobalt ion (perip) + 1.0 ADP (cytop) + 1.0 Orthophosphate (cytop), encoded by WP_010873934.1.
- Zinc cation [cytoplasmic] + H+ [periplasmic] → Zinc cation [periplasmic] + H+ [cytoplasmic]. 1.0 Zinc cation (cytop) + 1.0 H+ (perip) => 1.0 H+ (cytop) + 1.0 Zinc cation (perip), encoded by WP_010873934.1 or WP_010873931.1.
- Zinc cation [periplasmic] + ATP [cytoplasmic] + H2O [cytoplasmic] → Zinc cation [cytoplasmic] + ADP [cytoplasmic] + H+ [periplasmic] + Orthophosphate [cytoplasmic]. ATP (cytop) + H2O (cytop) + Zinc cation (perip) => Orthophosphate (cytop) + ADP (cytop) + H+ (perip) + Zinc cation (cytop), encoded by WP_010873934.1.
- Zinc cation [cytoplasmic] + ATP [cytoplasmic] + H2O [cytoplasmic] → ADP [cytoplasmic] + Zinc cation [periplasmic] + Orthophosphate [cytoplasmic] + H+ [cytoplasmic]. 1.0 H2O (cytop) + 1.0 Zinc cation (cytop) + 1.0 ATP (cytop) => 1.0 ADP (cytop) + 1.0 Orthophosphate (cytop) + 1.0 Zinc cation (perip), encoded by WP_010873934.1 or WP_010873931.1.
- Zinc cation [extracellular] ⇌ Zinc cation [periplasmic]. Zinc cation (extr) <=> Zinc cation (perip), no gene assigned.
- Zinc cation [periplasmic] → Zinc cation [cytoplasmic]. 1.0 Zinc cation (perip) => 1.0 Zinc cation (cytop), encoded by WP_041425965.1.
- Zinc cation [cytoplasmic] ⇌ Zinc cation [periplasmic]. 1.0 Zinc cation (cytop) <=> 1.0 Zinc cation (perip), encoded by WP_010873288.1 or WP_010873517.1.
- Zinc cation [cytoplasmic] + ATP [cytoplasmic] + H2O [cytoplasmic] → ADP [cytoplasmic] + Zinc cation [periplasmic] + Orthophosphate [cytoplasmic] + H+ [cytoplasmic]. ATP (cytop) + H2O (cytop) + Zinc cation (cytop) => Orthophosphate (cytop) + ADP (cytop) + H+ (cytop) + Zinc cation (perip), encoded by WP_010873931.1.
- Zinc cation [cytoplasmic] → Zinc cation [periplasmic]. 1.0 Zinc cation (cytop) => 1.0 Zinc cation (perip), encoded by WP_010873585.1.
- Zinc cation [cytoplasmic] + Cobalt ion [periplasmic] + ATP [cytoplasmic] + H2O [cytoplasmic] → Cobalt ion [cytoplasmic] + ADP [cytoplasmic] + Zinc cation [periplasmic] + Orthophosphate [cytoplasmic] + H+ [cytoplasmic]. 1.0 H2O (cytop) + 1.0 Zinc cation (cytop) + 1.0 ATP (cytop) + 1.0 Cobalt ion (perip) => 1.0 ADP (cytop) + 1.0 Orthophosphate (cytop) + 1.0 Cobalt ion (cytop) + 1.0 Zinc cation (perip), encoded by WP_010873934.1 or WP_010873931.1.
- Cobalt ion [cytoplasmic] + ATP [cytoplasmic] + H2O [cytoplasmic] → ADP [cytoplasmic] + Cobalt ion [periplasmic] + Orthophosphate [cytoplasmic] + H+ [cytoplasmic]. ATP (cytop) + H2O (cytop) + Cobalt ion (cytop) => Orthophosphate (cytop) + ADP (cytop) + H+ (cytop) + Cobalt ion (perip), encoded by WP_010873931.1.
- Orthophosphate [cytoplasmic] → Orthophosphate [periplasmic]. 1.0 Orthophosphate (cytop) => 1.0 Orthophosphate (perip), encoded by WP_010873585.1.
- H2O [extracellular] ⇌ H2O [periplasmic]. H2O (extr) <=> H2O (perip), no gene assigned.
- ATP [cytoplasmic] + Sucrose [extracellular] + H2O [cytoplasmic] → ADP [cytoplasmic] + Orthophosphate [cytoplasmic] + H+ [cytoplasmic] + Sucrose [cytoplasmic]. 1.0 H2O (cytop) + 1.0 ATP (cytop) + 1.0 Sucrose (extr) => 1.0 ADP (cytop) + 1.0 Orthophosphate (cytop) + 1.0 Sucrose (cytop), encoded by WP_020861975.1 and WP_010874041.1 and WP_010874043.1 and WP_010872138.1.
- H+ [periplasmic] + Pyruvate [periplasmic] → Pyruvate [cytoplasmic] + H+ [cytoplasmic]. 1.0 Pyruvate (perip) + 1.0 H+ (perip) => 1.0 Pyruvate (cytop) + 1.0 H+ (cytop), encoded by WP_010872939.1 and WP_010872809.1 and WP_010872938.1.
- Pyruvate [extracellular] + H+ [extracellular] ⇌ Pyruvate [cytoplasmic] + H+ [cytoplasmic]. Pyruvate (extr) + H+ (extr) <=> Pyruvate (cytop) + H+ (cytop), encoded by WP_010872939.1 and WP_010872809.1 and WP_010872938.1.
- Pyruvate [extracellular] + H+ [extracellular] → Pyruvate [cytoplasmic] + H+ [cytoplasmic]. 1.0 Pyruvate (extr) + 1.0 H+ (extr) => 1.0 Pyruvate (cytop) + 1.0 H+ (cytop), encoded by WP_010872939.1 and WP_010872809.1 and WP_010872938.1.
- Novobiocin [cytoplasmic] + ATP [cytoplasmic] + H2O [cytoplasmic] → ADP [cytoplasmic] + Novobiocin [periplasmic] + Orthophosphate [cytoplasmic] + H+ [cytoplasmic]. 1.0 H2O (cytop) + 1.0 Novobiocin (cytop) + 1.0 ATP (cytop) => 1.0 Novobiocin (perip) + 1.0 ADP (cytop) + 1.0 Orthophosphate (cytop), encoded by WP_010872203.1.
- Novobiocin [extracellular] ⇌ Novobiocin [periplasmic]. Novobiocin (extr) <=> Novobiocin (perip), no gene assigned.
- Ammonia [extracellular] ⇌ Ammonia [periplasmic]. Ammonia (extr) <=> Ammonia (perip), no gene assigned.
- Diphosphate [cytoplasmic] ⇌ Diphosphate [periplasmic]. 1.0 Diphosphate (cytop) <=> 1.0 Diphosphate (perip), encoded by WP_010873288.1 or WP_228670066.1 or WP_010871752.1 or WP_010873517.1.
- Orotate [extracellular] + H+ [extracellular] → Orotate [cytoplasmic] + H+ [cytoplasmic]. 1.0 Orotate (extr) + 1.0 H+ (extr) => 1.0 H+ (cytop) + 1.0 Orotate (cytop), encoded by WP_010872939.1 and WP_010872809.1 and WP_010872938.1.
- ATP [periplasmic] + H2O [periplasmic] + L-Alanine [extracellular] → ADP [periplasmic] + Orthophosphate [periplasmic] + L-Alanine [periplasmic] + H+ [cytoplasmic]. 1.0 H2O (perip) + 1.0 ATP (perip) + 1.0 L-Alanine (extr) => 1.0 L-Alanine (perip) + 1.0 ADP (perip) + 1.0 Orthophosphate (perip), encoded by WP_010873529.1 and WP_010873179.1 and WP_010872325.1 and WP_010873703.1 and WP_010873033.1.
- ATP [cytoplasmic] + L-Alanine [periplasmic] + H2O [cytoplasmic] → ADP [cytoplasmic] + L-Alanine [cytoplasmic] + Orthophosphate [cytoplasmic] + H+ [cytoplasmic]. 1.0 H2O (cytop) + 1.0 ATP (cytop) + 1.0 L-Alanine (perip) => 1.0 L-Alanine (cytop) + 1.0 ADP (cytop) + 1.0 Orthophosphate (cytop), encoded by WP_010873529.1 and WP_010873179.1 and WP_010872325.1 and WP_010873703.1 and WP_010873033.1.
- L-Alanine + ATP + H2O → ADP + L-Alanine + Orthophosphate + H+ in the cytoplasmic. 1.0 H2O (cytop) + 1.0 ATP (cytop) + 1.0 L-Alanine (cytop) => 1.0 L-Alanine (cytop) + 1.0 ADP (cytop) + 1.0 Orthophosphate (cytop), encoded by WP_010873529.1 and WP_010873179.1 and WP_010872325.1 and WP_010873703.1 and WP_010873033.1.
- ATP [periplasmic] + H2O [periplasmic] + L-Alanine [cytoplasmic] → ADP [periplasmic] + Orthophosphate [periplasmic] + L-Alanine [periplasmic] + H+ [cytoplasmic]. 1.0 H2O (perip) + 1.0 ATP (perip) + 1.0 L-Alanine (cytop) => 1.0 L-Alanine (perip) + 1.0 ADP (perip) + 1.0 Orthophosphate (perip), encoded by WP_010873529.1 and WP_010873179.1 and WP_010872325.1 and WP_010873703.1 and WP_010873033.1.
- beta-D-Glucose [extracellular] ⇌ beta-D-Glucose [periplasmic]. beta-D-Glucose (extr) <=> beta-D-Glucose (perip), no gene assigned.
- beta-D-Glucose [periplasmic] + H+ [periplasmic] → beta-D-Glucose [cytoplasmic] + H+ [cytoplasmic]. 1.0 beta-D-Glucose (perip) + 1.0 H+ (perip) => 1.0 H+ (cytop) + 1.0 beta-D-Glucose (cytop), encoded by WP_010873345.1.
- 2 H+ [cytoplasmic] → 2 H+ [extracellular]. 2.0 H+ (cytop) => 2.0 H+ (extr), encoded by WP_010873378.1 and WP_010873379.1 and WP_010872257.1 and WP_020861638.1.
- ammonium [cytoplasmic] ⇌ ammonium [periplasmic]. 1.0 ammonium (cytop) <=> 1.0 ammonium (perip), encoded by WP_010873288.1 or WP_010873517.1.
- Perillic acid [extracellular] + H+ [extracellular] → H+ [cytoplasmic] + Perillic acid [cytoplasmic]. 1.0 Perillic acid (extr) + 1.0 H+ (extr) => 1.0 H+ (cytop) + 1.0 Perillic acid (cytop), encoded by WP_010872939.1 and WP_010872809.1 and WP_010872938.1.
- D-Glycerate [periplasmic] + H+ [periplasmic] → D-Glycerate [cytoplasmic] + H+ [cytoplasmic]. 1.0 D-Glycerate (perip) + 1.0 H+ (perip) => 1.0 D-Glycerate (cytop) + 1.0 H+ (cytop), encoded by WP_010872939.1 and WP_010872809.1 and WP_010872938.1.
- H+ [periplasmic] + 2-Phosphoglycolate [periplasmic] → 2-Phosphoglycolate [cytoplasmic] + H+ [cytoplasmic]. 1.0 2-Phosphoglycolate (perip) + 1.0 H+ (perip) => 1.0 H+ (cytop) + 1.0 2-Phosphoglycolate (cytop), encoded by WP_010872939.1 and WP_010872809.1 and WP_010872938.1.
- Oxygen [periplasmic] ⇌ Oxygen [cytoplasmic]. Oxygen (perip) <=> Oxygen (cytop), no gene assigned.
- gamma-L-Glutamyl-L-cysteine [extracellular] ⇌ gamma-L-Glutamyl-L-cysteine [periplasmic]. gamma-L-Glutamyl-L-cysteine (extr) <=> gamma-L-Glutamyl-L-cysteine (perip), no gene assigned.
- gamma-L-Glutamyl-L-cysteine [periplasmic] + ATP [cytoplasmic] + H2O [cytoplasmic] → ADP [cytoplasmic] + gamma-L-Glutamyl-L-cysteine [cytoplasmic] + Orthophosphate [cytoplasmic] + H+ [cytoplasmic]. 1.0 H2O (cytop) + 1.0 gamma-L-Glutamyl-L-cysteine (perip) + 1.0 ATP (cytop) => 1.0 gamma-L-Glutamyl-L-cysteine (cytop) + 1.0 ADP (cytop) + 1.0 Orthophosphate (cytop), encoded by WP_010872203.1.
- gamma-L-Glutamyl-L-cysteine [cytoplasmic] + ATP [cytoplasmic] + H2O [cytoplasmic] → gamma-L-Glutamyl-L-cysteine [periplasmic] + ADP [cytoplasmic] + Orthophosphate [cytoplasmic] + H+ [cytoplasmic]. 1.0 H2O (cytop) + 1.0 gamma-L-Glutamyl-L-cysteine (cytop) + 1.0 ATP (cytop) => 1.0 gamma-L-Glutamyl-L-cysteine (perip) + 1.0 ADP (cytop) + 1.0 Orthophosphate (cytop), encoded by WP_010872203.1.
- H+ [cytoplasmic] → H+ [periplasmic]. 1.0 H+ (cytop) => 1.0 H+ (perip), encoded by WP_010873585.1.
- H+ [extracellular] + 3-Phospho-D-glycerate [extracellular] → 3-Phospho-D-glycerate [cytoplasmic] + H+ [cytoplasmic]. 1.0 3-Phospho-D-glycerate (extr) + 1.0 H+ (extr) => 1.0 H+ (cytop) + 1.0 3-Phospho-D-glycerate (cytop), encoded by WP_010872939.1 and WP_010872809.1 and WP_010872938.1.
- Perillic acid [periplasmic] + H+ [periplasmic] → H+ [cytoplasmic] + Perillic acid [cytoplasmic]. 1.0 Perillic acid (perip) + 1.0 H+ (perip) => 1.0 H+ (cytop) + 1.0 Perillic acid (cytop), encoded by WP_010872939.1 and WP_010872809.1 and WP_010872938.1.
- H+ [periplasmic] + 2 Orthophosphate [cytoplasmic] ⇌ 2 Orthophosphate [periplasmic] + H+ [cytoplasmic]. 2.0 Orthophosphate (cytop) + 1.0 H+ (perip) <=> 1.0 H+ (cytop) + 2.0 Orthophosphate (perip), encoded by WP_010873843.1.
- Phosphatidylglycerol [cytoplasmic] + ATP [cytoplasmic] + H2O [cytoplasmic] → Phosphatidylglycerol [periplasmic] + ADP [cytoplasmic] + Orthophosphate [cytoplasmic] + H+ [cytoplasmic]. 1.0 H2O (cytop) + 1.0 ATP (cytop) + 1.0 Phosphatidylglycerol (cytop) => 1.0 ADP (cytop) + 1.0 Orthophosphate (cytop) + 1.0 Phosphatidylglycerol (perip), encoded by WP_010872203.1 or WP_010872070.1.
- Phosphatidylglycerol [extracellular] ⇌ Phosphatidylglycerol [periplasmic]. Phosphatidylglycerol (extr) <=> Phosphatidylglycerol (perip), no gene assigned.
- Diphosphate [extracellular] ⇌ Diphosphate [periplasmic]. Diphosphate (extr) <=> Diphosphate (perip), no gene assigned.
- Ethanol [extracellular] ⇌ Ethanol [periplasmic]. Ethanol (extr) <=> Ethanol (perip), no gene assigned.
- ATP [periplasmic] + H2O [periplasmic] + Orthophosphate [cytoplasmic] → ADP [periplasmic] + 2 Orthophosphate [periplasmic] + H+ [cytoplasmic]. 1.0 H2O (perip) + 1.0 ATP (perip) + 1.0 Orthophosphate (cytop) => 1.0 ADP (perip) + 2.0 Orthophosphate (perip), encoded by WP_010873568.1 and WP_010872468.1 and WP_010873567.1 and WP_010873564.1.
- 2-Phospho-D-glycerate [extracellular] + H+ [extracellular] → 2-Phospho-D-glycerate [cytoplasmic] + H+ [cytoplasmic]. 1.0 2-Phospho-D-glycerate (extr) + 1.0 H+ (extr) => 1.0 H+ (cytop) + 1.0 2-Phospho-D-glycerate (cytop), encoded by WP_010872939.1 and WP_010872809.1 and WP_010872938.1.
- Maltose [extracellular] + ATP [cytoplasmic] + H2O [cytoplasmic] → ADP [cytoplasmic] + Maltose [cytoplasmic] + Orthophosphate [cytoplasmic] + H+ [cytoplasmic]. 1.0 H2O (cytop) + 1.0 ATP (cytop) + 1.0 Maltose (extr) => 1.0 ADP (cytop) + 1.0 Orthophosphate (cytop) + 1.0 Maltose (cytop), encoded by WP_020861975.1 and WP_010874041.1 and WP_010874043.1 and WP_010872138.1.
- H+ [extracellular] + D-Glycerate [extracellular] → D-Glycerate [cytoplasmic] + H+ [cytoplasmic]. 1.0 D-Glycerate (extr) + 1.0 H+ (extr) => 1.0 D-Glycerate (cytop) + 1.0 H+ (cytop), encoded by WP_010872939.1 and WP_010872809.1 and WP_010872938.1.
- alpha-D-Glucose [periplasmic] + H+ [periplasmic] → alpha-D-Glucose [cytoplasmic] + H+ [cytoplasmic]. 1.0 alpha-D-Glucose (perip) + 1.0 H+ (perip) => 1.0 alpha-D-Glucose (cytop) + 1.0 H+ (cytop), encoded by WP_010873345.1.
- Ethanol [cytoplasmic] + ATP [cytoplasmic] + H2O [cytoplasmic] → ADP [cytoplasmic] + Ethanol [periplasmic] + Orthophosphate [cytoplasmic] + H+ [cytoplasmic]. 1.0 H2O (cytop) + 1.0 Ethanol (cytop) + 1.0 ATP (cytop) => 1.0 Ethanol (perip) + 1.0 ADP (cytop) + 1.0 Orthophosphate (cytop), encoded by WP_010871530.1 and WP_010871526.1.
- ammonium [cytoplasmic] → ammonium [periplasmic]. 1.0 ammonium (cytop) => 1.0 ammonium (perip), encoded by WP_010873585.1.
- NADP+ [cytoplasmic] + H+ [periplasmic] + NADH [cytoplasmic] ⇌ NADPH [cytoplasmic] + NAD+ [cytoplasmic] + H+ [cytoplasmic]. 1.0 NADH (cytop) + 1.0 NADP+ (cytop) + 1.0 H+ (perip) <=> 1.0 NADPH (cytop) + 1.0 NAD+ (cytop) + 1.0 H+ (cytop), encoded by WP_010872166.1 and WP_010872170.1.
- Arsenite [cytoplasmic] → Arsenite [periplasmic]. 1.0 Arsenite (cytop) => 1.0 Arsenite (perip), encoded by WP_010874232.1.
- ATP [extracellular] ⇌ ATP [periplasmic]. ATP (extr) <=> ATP (perip), no gene assigned.
- H+ [periplasmic] + Phosphoenolpyruvate [periplasmic] → Phosphoenolpyruvate [cytoplasmic] + H+ [cytoplasmic]. 1.0 Phosphoenolpyruvate (perip) + 1.0 H+ (perip) => 1.0 Phosphoenolpyruvate (cytop) + 1.0 H+ (cytop), encoded by WP_010872939.1 and WP_010872809.1 and WP_010872938.1.
- H+ [extracellular] + Acetate [extracellular] → Acetate [cytoplasmic] + H+ [cytoplasmic]. 1.0 Acetate (extr) + 1.0 H+ (extr) => 1.0 H+ (cytop) + 1.0 Acetate (cytop), encoded by WP_010872939.1 and WP_010872809.1 and WP_010872938.1.
- Diphosphate [cytoplasmic] → Diphosphate [periplasmic]. 1.0 Diphosphate (cytop) => 1.0 Diphosphate (perip), encoded by WP_010873585.1.
- 3',5'-Cyclic AMP [cytoplasmic] + ATP [cytoplasmic] + H2O [cytoplasmic] → ADP [cytoplasmic] + 3',5'-Cyclic AMP [periplasmic] + Orthophosphate [cytoplasmic] + H+ [cytoplasmic]. 1.0 H2O (cytop) + 1.0 3',5'-Cyclic AMP (cytop) + 1.0 ATP (cytop) => 1.0 3',5'-Cyclic AMP (perip) + 1.0 ADP (cytop) + 1.0 Orthophosphate (cytop), encoded by WP_010872203.1.
- L-Arginine [extracellular] ⇌ L-Arginine [periplasmic]. L-Arginine (extr) <=> L-Arginine (perip), no gene assigned.
- L-Arginine [periplasmic] + ATP [cytoplasmic] + H2O [cytoplasmic] → ADP [cytoplasmic] + Orthophosphate [cytoplasmic] + L-Arginine [cytoplasmic] + H+ [cytoplasmic]. 1.0 H2O (cytop) + 1.0 ATP (cytop) + 1.0 L-Arginine (perip) => 1.0 L-Arginine (cytop) + 1.0 ADP (cytop) + 1.0 Orthophosphate (cytop), encoded by WP_020861618.1 and WP_010872399.1.
- 2 Diphosphate [cytoplasmic] + H+ [periplasmic] → 2 Diphosphate [periplasmic] + H+ [cytoplasmic]. 2.0 Diphosphate (cytop) + 1.0 H+ (perip) => 2.0 Diphosphate (perip) + 1.0 H+ (cytop), encoded by WP_010872424.1.
- L-Asp(4-L-Arg) [extracellular] ⇌ L-Asp(4-L-Arg) [periplasmic]. L-Asp(4-L-Arg) (extr) <=> L-Asp(4-L-Arg) (perip), no gene assigned.
- ATP [cytoplasmic] + L-Asp(4-L-Arg) [periplasmic] + H2O [cytoplasmic] → ADP [cytoplasmic] + Orthophosphate [cytoplasmic] + L-Asp(4-L-Arg) [cytoplasmic] + H+ [cytoplasmic]. 1.0 H2O (cytop) + 1.0 ATP (cytop) + 1.0 L-Asp(4-L-Arg) (perip) => 1.0 ADP (cytop) + 1.0 Orthophosphate (cytop) + 1.0 L-Asp(4-L-Arg) (cytop), encoded by WP_010872203.1.
- ATP [cytoplasmic] + H2O [cytoplasmic] + L-Asp(4-L-Arg) [cytoplasmic] → ADP [cytoplasmic] + Orthophosphate [cytoplasmic] + L-Asp(4-L-Arg) [periplasmic] + H+ [cytoplasmic]. 1.0 H2O (cytop) + 1.0 ATP (cytop) + 1.0 L-Asp(4-L-Arg) (cytop) => 1.0 L-Asp(4-L-Arg) (perip) + 1.0 ADP (cytop) + 1.0 Orthophosphate (cytop), encoded by WP_010871936.1 and WP_010873840.1.
- Orthophosphate [periplasmic] + ATP [cytoplasmic] + H2O [cytoplasmic] → ADP [cytoplasmic] + 2 Orthophosphate [cytoplasmic] + H+ [cytoplasmic]. 1.0 H2O (cytop) + 1.0 ATP (cytop) + 1.0 Orthophosphate (perip) => 1.0 ADP (cytop) + 2.0 Orthophosphate (cytop), encoded by WP_010873568.1 and WP_010872468.1 and WP_010873567.1 and WP_010873564.1.
- Phosphoenolpyruvate [extracellular] + H+ [extracellular] → Phosphoenolpyruvate [cytoplasmic] + H+ [cytoplasmic]. 1.0 Phosphoenolpyruvate (extr) + 1.0 H+ (extr) => 1.0 Phosphoenolpyruvate (cytop) + 1.0 H+ (cytop), encoded by WP_010872939.1 and WP_010872809.1 and WP_010872938.1.
- CO2 [periplasmic] ⇌ CO2 [cytoplasmic]. CO2 (perip) <=> CO2 (cytop), no gene assigned.
- H+ [extracellular] + (S)-1-Pyrroline-5-carboxylate [extracellular] → (S)-1-Pyrroline-5-carboxylate [cytoplasmic] + H+ [cytoplasmic]. 1.0 (S)-1-Pyrroline-5-carboxylate (extr) + 1.0 H+ (extr) => 1.0 H+ (cytop) + 1.0 (S)-1-Pyrroline-5-carboxylate (cytop), encoded by WP_010872939.1 and WP_010872809.1 and WP_010872938.1.
- H+ [extracellular] + (S)-1-Pyrroline-5-carboxylate [extracellular] ⇌ (S)-1-Pyrroline-5-carboxylate [cytoplasmic] + H+ [cytoplasmic]. (S)-1-Pyrroline-5-carboxylate (extr) + H+ (extr) <=> (S)-1-Pyrroline-5-carboxylate (cytop) + H+ (cytop), encoded by WP_010872939.1 and WP_010872809.1 and WP_010872938.1.
- H2O [lysosome] ⇌ H2O [cytoplasmic]. H2O (lys) <=> H2O (cytop), no gene assigned.
- H+ [extracellular] + 4-Trimethylammoniobutanoate [extracellular] → 4-Trimethylammoniobutanoate [cytoplasmic] + H+ [cytoplasmic]. 1.0 4-Trimethylammoniobutanoate (extr) + 1.0 H+ (extr) => 1.0 4-Trimethylammoniobutanoate (cytop) + 1.0 H+ (cytop), encoded by WP_010872939.1 and WP_010872809.1 and WP_010872938.1.
- ammonium [extracellular] ⇌ ammonium [periplasmic]. ammonium (extr) <=> ammonium (perip), no gene assigned.
- D-Alanyl-D-alanine [extracellular] ⇌ D-Alanyl-D-alanine [periplasmic]. D-Alanyl-D-alanine (extr) <=> D-Alanyl-D-alanine (perip), no gene assigned.
- D-Alanyl-D-alanine [periplasmic] + ATP [cytoplasmic] + H2O [cytoplasmic] → ADP [cytoplasmic] + Orthophosphate [cytoplasmic] + D-Alanyl-D-alanine [cytoplasmic] + H+ [cytoplasmic]. 1.0 H2O (cytop) + 1.0 ATP (cytop) + 1.0 D-Alanyl-D-alanine (perip) => 1.0 ADP (cytop) + 1.0 Orthophosphate (cytop) + 1.0 D-Alanyl-D-alanine (cytop), encoded by WP_010872203.1.
- ATP [cytoplasmic] + H2O [cytoplasmic] + D-Alanyl-D-alanine [cytoplasmic] → D-Alanyl-D-alanine [periplasmic] + ADP [cytoplasmic] + Orthophosphate [cytoplasmic] + H+ [cytoplasmic]. 1.0 H2O (cytop) + 1.0 ATP (cytop) + 1.0 D-Alanyl-D-alanine (cytop) => 1.0 ADP (cytop) + 1.0 Orthophosphate (cytop) + 1.0 D-Alanyl-D-alanine (perip), encoded by WP_010871936.1 and WP_010873840.1.
- Chitobiose [extracellular] ⇌ Chitobiose [periplasmic]. Chitobiose (extr) <=> Chitobiose (perip), no gene assigned.
- Chitobiose [periplasmic] + ATP [cytoplasmic] + H2O [cytoplasmic] → ADP [cytoplasmic] + Orthophosphate [cytoplasmic] + Chitobiose [cytoplasmic] + H+ [cytoplasmic]. 1.0 H2O (cytop) + 1.0 ATP (cytop) + 1.0 Chitobiose (perip) => 1.0 Chitobiose (cytop) + 1.0 ADP (cytop) + 1.0 Orthophosphate (cytop), encoded by WP_010871985.1.
- Cys-Gly [extracellular] ⇌ Cys-Gly [periplasmic]. Cys-Gly (extr) <=> Cys-Gly (perip), no gene assigned.
- Cys-Gly [periplasmic] + ATP [cytoplasmic] + H2O [cytoplasmic] → ADP [cytoplasmic] + Cys-Gly [cytoplasmic] + Orthophosphate [cytoplasmic] + H+ [cytoplasmic]. 1.0 H2O (cytop) + 1.0 Cys-Gly (perip) + 1.0 ATP (cytop) => 1.0 Cys-Gly (cytop) + 1.0 ADP (cytop) + 1.0 Orthophosphate (cytop), encoded by WP_010872203.1.
- Cys-Gly [cytoplasmic] + ATP [cytoplasmic] + H2O [cytoplasmic] → Cys-Gly [periplasmic] + ADP [cytoplasmic] + Orthophosphate [cytoplasmic] + H+ [cytoplasmic]. 1.0 H2O (cytop) + 1.0 Cys-Gly (cytop) + 1.0 ATP (cytop) => 1.0 Cys-Gly (perip) + 1.0 ADP (cytop) + 1.0 Orthophosphate (cytop), encoded by WP_010871936.1 and WP_010873840.1.
- H+ [lysosome] → H+ [cytoplasmic]. H+ (lys) => H+ (cytop), encoded by WP_010873585.1.
- L-Glutamate [extracellular] + H+ [extracellular] → H+ [periplasmic] + L-Glutamate [periplasmic]. 1.0 L-Glutamate (extr) + 1.0 H+ (extr) => 1.0 L-Glutamate (perip) + 1.0 H+ (perip), encoded by WP_010872939.1 and WP_010872938.1 and WP_020862325.1.
- ATP [cytoplasmic] + H2O [cytoplasmic] + L-Glutamate [periplasmic] → ADP [cytoplasmic] + Orthophosphate [cytoplasmic] + L-Glutamate [cytoplasmic] + H+ [cytoplasmic]. 1.0 H2O (cytop) + 1.0 L-Glutamate (perip) + 1.0 ATP (cytop) => 1.0 L-Glutamate (cytop) + 1.0 ADP (cytop) + 1.0 Orthophosphate (cytop), encoded by WP_020861618.1 and WP_010872399.1.
- H+ [periplasmic] + L-Glutamate [periplasmic] → L-Glutamate [cytoplasmic] + H+ [cytoplasmic]. 1.0 L-Glutamate (perip) + 1.0 H+ (perip) => 1.0 L-Glutamate (cytop) + 1.0 H+ (cytop), encoded by WP_010872939.1 and WP_010872938.1 and WP_020862325.1.
- ADP [extracellular] ⇌ ADP [periplasmic]. ADP (extr) <=> ADP (perip), no gene assigned.
- 2 Diphosphate [cytoplasmic] + H+ [periplasmic] ⇌ 2 Diphosphate [periplasmic] + H+ [cytoplasmic]. 2.0 Diphosphate (cytop) + 1.0 H+ (perip) <=> 2.0 Diphosphate (perip) + 1.0 H+ (cytop), encoded by WP_010873843.1.
- H+ [periplasmic] + 2 Orthophosphate [cytoplasmic] → 2 Orthophosphate [periplasmic] + H+ [cytoplasmic]. 2.0 Orthophosphate (cytop) + 1.0 H+ (perip) => 1.0 H+ (cytop) + 2.0 Orthophosphate (perip), encoded by WP_010872424.1.
- ATP [periplasmic] + L-Serine [extracellular] + H2O [periplasmic] → ADP [periplasmic] + Orthophosphate [periplasmic] + L-Serine [periplasmic] + H+ [cytoplasmic]. 1.0 H2O (perip) + 1.0 ATP (perip) + 1.0 L-Serine (extr) => 1.0 ADP (perip) + 1.0 Orthophosphate (perip) + 1.0 L-Serine (perip), encoded by WP_010873529.1 and WP_010873179.1 and WP_010872325.1 and WP_010873703.1 and WP_010873033.1.
- L-Serine [periplasmic] + ATP [cytoplasmic] + H2O [cytoplasmic] → L-Serine [cytoplasmic] + ADP [cytoplasmic] + Orthophosphate [cytoplasmic] + H+ [cytoplasmic]. 1.0 H2O (cytop) + 1.0 ATP (cytop) + 1.0 L-Serine (perip) => 1.0 ADP (cytop) + 1.0 Orthophosphate (cytop) + 1.0 L-Serine (cytop), encoded by WP_010873529.1 and WP_010873179.1 and WP_010872325.1 and WP_010873703.1 and WP_010873033.1.
- ATP [periplasmic] + L-Serine [cytoplasmic] + H2O [periplasmic] → ADP [periplasmic] + Orthophosphate [periplasmic] + L-Serine [periplasmic] + H+ [cytoplasmic]. 1.0 H2O (perip) + 1.0 ATP (perip) + 1.0 L-Serine (cytop) => 1.0 ADP (perip) + 1.0 Orthophosphate (perip) + 1.0 L-Serine (perip), encoded by WP_010873529.1 and WP_010873179.1 and WP_010872325.1 and WP_010873703.1 and WP_010873033.1.
- L-Serine + ATP + H2O → L-Serine + ADP + Orthophosphate + H+ in the cytoplasmic. 1.0 H2O (cytop) + 1.0 ATP (cytop) + 1.0 L-Serine (cytop) => 1.0 ADP (cytop) + 1.0 Orthophosphate (cytop) + 1.0 L-Serine (cytop), encoded by WP_010873529.1 and WP_010873179.1 and WP_010872325.1 and WP_010873703.1 and WP_010873033.1.
- ATP [periplasmic] + L-Proline [extracellular] + H2O [periplasmic] → L-Proline [periplasmic] + ADP [periplasmic] + Orthophosphate [periplasmic] + H+ [cytoplasmic]. 1.0 H2O (perip) + 1.0 ATP (perip) + 1.0 L-Proline (extr) => 1.0 L-Proline (perip) + 1.0 ADP (perip) + 1.0 Orthophosphate (perip), encoded by WP_010873529.1 and WP_010873179.1 and WP_010872325.1 and WP_010873703.1 and WP_010873033.1.